Ascorbate and aldarate metabolism in Escherichia coli KTE40
Subsystem of AGORA2 Escherichia coli KTE40, a genome-scale metabolic model of Escherichia coli KTE40, version 2.01. It holds 7 reactions and 12 genes.

1. 2-Dehydro-3-deoxy-L-arabinonate hydro-lyase (2DDPENTHL), EC 4.2.1.43
   2-Dehydro-3-deoxy-L-pentonate -> 2,5-Dioxopentanoate + Water  (cytosol)
   Genes: WGA_RS02535 or WP_000048190.1

2. L-ascorbate 6-phosphate lactonase (ASCBPL), EC 3.1.1.-
   L-ascorbate-6-phosphate + Water -> 3-keto-L-gulonate-6-phosphate + proton  (cytosol)
   Genes: WGA_RS15240

3. galactarate dehydratase (GALCTD), EC 4.2.1.42
   D-Galactarate -> 5-Dehydro-4-deoxy-D-glucarate + Water  (cytosol)
   Genes: WGA_RS20555 or (WGA_RS17440 or WP_016236764.1 or WGA_RS02595 or WP_001226588.1)

4. 5-dehydro-4-deoxyglucarate aldolase (GLCRAL), EC 4.1.2.20
   5-Dehydro-4-deoxy-D-glucarate -> 2-Hydroxy-3-oxopropanoate + Pyruvate  (cytosol)
   Genes: WGA_RS20565

5. 2-dehydro-3-deoxyglucarate aldolase (EC 4.1.2.20) (2DH3DGLCA)
   2-Hydroxy-3-oxopropanoate + Pyruvate <-> 2-Dehydro-3-deoxy-D-glucarate  (cytosol)
   Genes: WGA_RS20565

6. glucarate dehydratase (GLCRD), EC 4.2.1.40
   D-glucarate(2-) -> 5-Dehydro-4-deoxy-D-glucarate + Water  (cytosol)
   Genes: WP_016236331.1 or WP_000098255.1 or WGA_RS22275

7. D-glucarate hydro-lyase (GLCRHL), EC 4.2.1.40
   D-glucarate(2-) -> 2-Dehydro-3-deoxy-D-glucarate + Water  (cytosol)
   Genes: WP_016236331.1 or WP_000098255.1 or WGA_RS22275

Genes: WGA_RS02535, WP_000048190.1, WGA_RS20565, WGA_RS15240, WGA_RS20555, WGA_RS17440, WP_016236764.1, WGA_RS02595, WP_001226588.1, WP_016236331.1, WP_000098255.1, WGA_RS22275